One subsystem of Path2Models BMID000000140532, a genome-scale metabolic model of Beijerinckia indica subsp. indica (strain ATCC 9039 / DSM 1715 / NCIB 8712): 9 reactions and 5 genes.
The model assigns no subsystems; reactions are grouped by the KEGG pathway of their KEGG reaction, so a group may be only a fragment of its pathway. Arrows are two-way because the pipeline did not curate directions.

1. Pyridoxamine:oxygen oxidoreductase (deaminating), EC 1.4.3.5
   H2O + dioxygen + pyridoxaminium(1+) <-> NH4(+) + hydrogen peroxide + pyridoxal  (intracellular)
   Genes: Bind_1108

2. Pyridoxamine-5'-phosphate:oxygen oxidoreductase (deaminating), EC 1.4.3.5
   H2O + pyridoxamine 5'-phosphate(1-) + dioxygen <-> NH4(+) + pyridoxal 5'-phosphate + hydrogen peroxide  (intracellular)
   Genes: Bind_1108

3. Pyridoxine 5-phosphate:oxygen oxidoreductase, EC 1.4.3.5
   dioxygen + pyridoxine 5'-phosphate(2-) <-> pyridoxal 5'-phosphate + hydrogen peroxide  (intracellular)
   Genes: Bind_1108

4. Pyridoxine:oxygen oxidoreductase (deaminating), EC 1.1.3.12, 1.4.3.5
   dioxygen + pyridoxine <-> hydrogen peroxide + pyridoxal  (intracellular)
   Genes: Bind_1108

5. Pyridoxine:NADP+ 4-oxidoreductase, EC 1.1.1.65
   H(+) + pyridoxal + NADPH <-> pyridoxine + NADP(+)  (intracellular)
   Genes: Bind_1108

6. NAD-dependent threonine 4-phosphate dehydrogenase, EC 1.1.1.262
   2 H(+) + NADH(2-) + (2S)-2-amino-3-oxo-4-(phosphonatooxy)butanoate <-> 4-(phosphonooxy)-L-threonine + NAD(+)  (intracellular)
   Genes: Bind_3318

7. O-Phospho-4-hydroxy-L-threonine phospho-lyase (adding water), EC 4.2.3.1
   H2O + 4-(phosphonooxy)-L-threonine <-> 4-hydroxy-L-threonine + phosphate  (intracellular)
   Genes: Bind_0722

8. O-Phospho-4-hydroxy-L-threonine:2-oxoglutarate aminotransferase, EC 2.6.1.52
   2-oxoglutarate + 4-(phosphonooxy)-L-threonine <-> (R)-3-hydroxy-2-oxo-4-(phosphonatoooxy)butanoate + L-glutamate  (intracellular)
   Genes: Bind_1270

9. pyridoxine 5'-phosphate synthase, EC 2.6.99.2
   H(+) + 2 H2O + pyridoxine 5'-phosphate(2-) + phosphate <-> 3-ammonio-2-oxopropyl phosphate(1-) + 1-deoxy-D-xylulose 5-phosphate(2-)  (intracellular)
   Genes: Bind_2444

Subsystem: Vitamin B6 metabolism